One subsystem of Path2Models BMID000000140642, a genome-scale metabolic model of Rothia dentocariosa (strain ATCC 17931 / CDC X599 / XDIA): 22 reactions and 29 genes.
The model assigns no subsystems; reactions are grouped by the KEGG pathway of their KEGG reaction, so a group may be only a fragment of its pathway. Arrows are two-way because the pipeline did not curate directions.

1. oxalosuccinate carboxy-lyase (2-oxoglutarate-forming), EC 1.1.1.41, 1.1.1.42, 4.1.1.-
   H(+) + oxalatosuccinate(3-) <-> CO(2) + 2-oxoglutarate  (intracellular)
   KEGG R00268

2. R00621, EC 1.2.4.2
   2 H(+) + 2-oxoglutarate + Thiamine diphosphate <-> CO(2) + 3-Carboxy-1-hydroxypropyl-ThPP  (intracellular)
   Genes: HMPREF0733_RS00140 [HMPREF0733_10027] or lpdA [HMPREF0733_10005] or sucB [HMPREF0733_10006] or HMPREF0733_RS07020 [HMPREF0733_11483]
   KEGG R00621

3. R03316, EC 1.2.4.2
   [Dihydrolipoyllysine-residue succinyltransferase] S-succinyldihydrolipoyllysine + Thiamine diphosphate <-> 3-Carboxy-1-hydroxypropyl-ThPP + Enzyme N6-(lipoyl)lysine  (intracellular)
   Genes: HMPREF0733_RS00140 [HMPREF0733_10027] or lpdA [HMPREF0733_10005] or sucB [HMPREF0733_10006] or HMPREF0733_RS07020 [HMPREF0733_11483]
   KEGG R03316

4. R03270, EC 1.2.4.1
   H(+) + [Dihydrolipoyllysine-residue acetyltransferase] S-acetyldihydrolipoyllysine + Thiamine diphosphate <-> 2-Hydroxyethyl-ThPP + Enzyme N6-(lipoyl)lysine  (intracellular)
   Genes: HMPREF0733_RS02860 [HMPREF0733_10604] or HMPREF0733_RS02865 [HMPREF0733_10605] or HMPREF0733_RS02950 [HMPREF0733_10624] or HMPREF0733_RS02955 [HMPREF0733_10625] or aceE [HMPREF0733_12159] or lpdA [HMPREF0733_10005] or HMPREF0733_RS02945 [HMPREF0733_10623] or HMPREF0733_RS07020 [HMPREF0733_11483]
   KEGG R03270

5. pyruvate:thiamin diphosphate acetaldehydetransferase (decarboxylating), EC 1.2.4.1, 2.2.1.6, 4.1.1.1
   H(+) + H(+) + pyruvate + Thiamine diphosphate <-> CO(2) + 2-Hydroxyethyl-ThPP  (intracellular)
   Genes: HMPREF0733_RS02860 [HMPREF0733_10604] or HMPREF0733_RS02865 [HMPREF0733_10605] or HMPREF0733_RS02950 [HMPREF0733_10624] or HMPREF0733_RS02955 [HMPREF0733_10625] or aceE [HMPREF0733_12159] or ilvN [HMPREF0733_12199] or HMPREF0733_RS10560 [HMPREF0733_12200] or lpdA [HMPREF0733_10005] or HMPREF0733_RS02945 [HMPREF0733_10623] or HMPREF0733_RS07020 [HMPREF0733_11483] or MetaCyc_GHPW_614_MONOMER or MetaCyc_GHPW_615_MONOMER or MetaCyc_GHPW_634_MONOMER or MetaCyc_GHPW_2217_MONOMER
   KEGG R00014

6. GTP:oxaloacetate carboxy-lyase (adding GTP;phosphoenolpyruvate-forming), EC 4.1.1.32
   H(+) + oxaloacetate + GTP <-> CO(2) + GDP(2-) + phosphoenolpyruvate  (intracellular)
   Genes: HMPREF0733_RS05880 [HMPREF0733_11249] or MetaCyc_GHPW_1278_MONOMER
   KEGG R00431

7. ITP:oxaloacetate carboxy-lyase (adding ITP; phosphoenolpyruvate-forming), EC 4.1.1.32, 4.1.1.49
   H(+) + CO(2) + phosphoenolpyruvate + IDP <-> ITP(3-) + oxaloacetate  (intracellular)
   Genes: HMPREF0733_RS05880 [HMPREF0733_11249]
   KEGG R00726

8. Succinate:CoA ligase (IDP-forming), EC 6.2.1.4
   H(+) + phosphate + IDP + succinyl-CoA(5-) <-> CoA + succinate(2-) + ITP(3-)  (intracellular)
   Genes: sucD [HMPREF0733_10536] or sucC [HMPREF0733_10537]
   KEGG R00727

9. Succinate:CoA ligase (ADP-forming), EC 6.2.1.4, 6.2.1.5
   ADP + phosphate + succinyl-CoA(5-) <-> CoA + succinate(2-) + ATP  (intracellular)
   Genes: sucD [HMPREF0733_10536] or sucC [HMPREF0733_10537]
   KEGG R00405

10. Succinate:CoA ligase (GDP-forming), EC 6.2.1.4
   H(+) + CoA + succinate(2-) + GTP <-> GDP(2-) + phosphate + succinyl-CoA(5-)  (intracellular)
   Genes: sucD [HMPREF0733_10536] or sucC [HMPREF0733_10537]
   KEGG R00432

11. succinyl-CoA:enzyme N6-(dihydrolipoyl)lysine S-succinyltransferase, EC 2.3.1.61
   dihydrolipoylprotein + succinyl-CoA(5-) <-> CoA + [Dihydrolipoyllysine-residue succinyltransferase] S-succinyldihydrolipoyllysine  (intracellular)
   Genes: sucB [HMPREF0733_10006] or lpdA [HMPREF0733_10005] or HMPREF0733_RS00140 [HMPREF0733_10027] or HMPREF0733_RS07020 [HMPREF0733_11483]
   KEGG R02570

12. 2-oxoglutarate:ferredoxin oxidoreductase (decarboxylating), EC 1.2.7.3
   2 H(+) + CO(2) + 2 reduced ferredoxin + succinyl-CoA(5-) <-> CoA + 2 oxidized ferredoxin + 2-oxoglutarate  (intracellular)
   Genes: lpdA [HMPREF0733_10005] or sucB [HMPREF0733_10006] or HMPREF0733_RS00140 [HMPREF0733_10027] or HMPREF0733_RS07020 [HMPREF0733_11483]
   KEGG R01197

13. pyruvate:ferredoxin 2-oxidoreductase (CoA-acetylating), EC 1.2.7.-, 1.2.7.1
   H(+) + CO(2) + reduced ferredoxin + acetyl-CoA(4-) <-> CoA + oxidized ferredoxin + pyruvate  (intracellular)
   Genes: lpdA [HMPREF0733_10005] or HMPREF0733_RS02860 [HMPREF0733_10604] or HMPREF0733_RS02865 [HMPREF0733_10605] or HMPREF0733_RS02945 [HMPREF0733_10623] or HMPREF0733_RS02950 [HMPREF0733_10624] or HMPREF0733_RS02955 [HMPREF0733_10625] or HMPREF0733_RS07020 [HMPREF0733_11483] or aceE [HMPREF0733_12159]
   KEGG R01196

14. Succinate:ubiquinone oxidoreductase, EC 1.3.5.1
   succinate(2-) + Ubiquinone <-> Ubiquinol + fumarate(2-)  (intracellular)
   Genes: sdhC [HMPREF0733_11359] or HMPREF0733_RS06450 [HMPREF0733_11360] or sdhA [HMPREF0733_11361] or HMPREF0733_RS06460 [HMPREF0733_11362]
   KEGG R02164

15. (S)-malate hydro-lyase (fumarate-forming), EC 4.2.1.2
   H2O + fumarate(2-) <-> (S)-malate  (intracellular)
   Genes: HMPREF0733_RS06595 [HMPREF0733_11390] or MetaCyc_GHPW_1426_MONOMER
   KEGG R01082

16. (S)-malate:NAD+ oxidoreductase, EC 1.1.1.299, 1.1.1.37, 1.1.1.38
   H(+) + NADH(2-) + oxaloacetate <-> NAD(+) + (S)-malate  (intracellular)
   Genes: MetaCyc_GHPW_1970_MONOMER
   KEGG R00342

17. enzyme N6-(dihydrolipoyl)lysine:NAD+ oxidoreductase, EC 1.8.1.4
   H(+) + NADH(2-) + Enzyme N6-(lipoyl)lysine <-> dihydrolipoylprotein + NAD(+)  (intracellular)
   Genes: lpdA [HMPREF0733_10005] or HMPREF0733_RS07020 [HMPREF0733_11483] or sucB [HMPREF0733_10006] or HMPREF0733_RS00140 [HMPREF0733_10027] or HMPREF0733_RS02860 [HMPREF0733_10604] or HMPREF0733_RS02865 [HMPREF0733_10605] or HMPREF0733_RS02945 [HMPREF0733_10623] or HMPREF0733_RS02950 [HMPREF0733_10624] or HMPREF0733_RS02955 [HMPREF0733_10625] or aceE [HMPREF0733_12159]
   KEGG R07618

18. acetyl-CoA:enzyme N6-(dihydrolipoyl)lysine S-acetyltransferase, EC 2.3.1.12
   dihydrolipoylprotein + acetyl-CoA(4-) <-> CoA + [Dihydrolipoyllysine-residue acetyltransferase] S-acetyldihydrolipoyllysine  (intracellular)
   Genes: HMPREF0733_RS02945 [HMPREF0733_10623] or lpdA [HMPREF0733_10005] or HMPREF0733_RS02860 [HMPREF0733_10604] or HMPREF0733_RS02865 [HMPREF0733_10605] or HMPREF0733_RS02950 [HMPREF0733_10624] or HMPREF0733_RS02955 [HMPREF0733_10625] or HMPREF0733_RS07020 [HMPREF0733_11483] or aceE [HMPREF0733_12159]
   KEGG R02569

19. ATP:oxaloacetate carboxy-lyase (transphosphorylating;phosphoenolpyruvate-forming), EC 4.1.1.49
   CO(2) + ADP + phosphoenolpyruvate <-> ATP + oxaloacetate  (intracellular)
   Genes: HMPREF0733_RS05880 [HMPREF0733_11249]
   KEGG R00341

20. acetyl-CoA:oxaloacetate C-acetyltransferase (thioester-hydrolysing), EC 2.3.3.1, 2.3.3.3, 4.1.3.7
   H2O + acetyl-CoA(4-) + oxaloacetate <-> H(+) + CoA + citrate  (intracellular)
   Genes: HMPREF0733_RS03030 [HMPREF0733_10640]
   KEGG R00351

21. acetyl-CoA:oxaloacetate C-acetyltransferase [(pro-S)-carboxymethyl-forming, ADP-phosphorylating], EC 2.3.3.8, 4.1.3.6
   CoA + citrate + ATP <-> acetyl-CoA(4-) + oxaloacetate + ADP + phosphate  (intracellular)
   Genes: HMPREF0733_RS03030 [HMPREF0733_10640]
   KEGG R00352

22. citrate hydro-lyase (cis-aconitate-forming), EC 4.2.1.3, 4.2.1.4
   H2O + cis-aconitate(3-) <-> citrate  (intracellular)
   Genes: MetaCyc_GHPW_2203_MONOMER
   KEGG R01325

Subsystem: Citrate cycle (TCA cycle)